Haemophilus_influenzae_Rd_KW20_SEED_model (yw595/SEED): Purine conversions
Organism: Haemophilus influenzae Rd KW20
22 reactions and 11 genes.

1. Deoxyinosine:orthophosphate ribosyltransferase (rxn01985), EC 2.4.2.4
   Phosphate + H+ + Deoxyinosine ⇌ HYXN + deoxyribose-1-phosphate  (cytosol)
   Genes: peg.489

2. inosine:orthophosphate ribosyltransferase (rxn01358), EC 2.4.2.15
   Phosphate + H+ + Inosine ⇌ HYXN + Ribose 1-phosphate  (cytosol)
   Genes: peg.489

3. IMP:pyrophosphate phosphoribosyltransferase (rxn00836), EC 2.4.2.8
   PRPP + HYXN → PPi + IMP  (cytosol)
   Genes: peg.1106

4. IMP:L-aspartate ligase (GDP-forming) (rxn00838), EC 6.3.4.4
   GTP + L-Aspartate + IMP → Phosphate + GDP + 2 H+ + Adenylosuccinate  (cytosol)
   Genes: peg.1547

5. N6-(1,2-Dicarboxyethyl)AMP AMP-lyase (rxn00800), EC 4.3.2.2
   Adenylosuccinate ⇌ AMP + Fumarate  (cytosol)
   Genes: peg.609

6. IMP:NAD+ oxidoreductase (rxn00834), EC 1.1.1.205
   H2O + NAD + IMP ⇌ NADH + H+ + XMP  (cytosol)
   Genes: peg.210

7. Xanthosine-5'-phosphate:L-glutamine amido-ligase (AMP-forming) (rxn00917), EC 6.3.5.2
   H2O + ATP + L-Glutamine + XMP → PPi + AMP + L-Glutamate + H+ + GMP  (cytosol)
   Genes: peg.212

8. Guanosine 5'-monophosphate phosphohydrolase (rxn00913), EC 3.1.3.5
   H2O + GMP → Phosphate + H+ + Guanosine  (cytosol)
   Genes: peg.196

9. guanosine:orthophosphate ribosyltransferase (rxn01548), EC 2.4.2.15
   Phosphate + H+ + Guanosine ⇌ Guanine + Ribose 1-phosphate  (cytosol)
   Genes: peg.489

10. GMP:pyrophosphate phosphoribosyltransferase (rxn00915), EC 2.4.2.7
   PRPP + Guanine → PPi + GMP  (cytosol)
   Genes: peg.644

11. Adenosine:orthophosphate ribosyltransferase (rxn01138), EC 2.4.2.1
   Phosphate + H+ + Adenosine ⇌ Adenine + Ribose 1-phosphate  (cytosol)
   Genes: peg.489

12. AMP:pyrophosphate phosphoribosyltransferase (rxn00139), EC 2.4.2.8
   PRPP + Adenine → PPi + AMP  (cytosol)
   Genes: peg.1176

13. Xanthosine:orthophosphate ribosyltransferase (rxn01649), EC 2.4.2.-, 2.4.2.1
   Phosphate + H+ + Xanthosine ⇌ XAN + Ribose 1-phosphate  (cytosol)
   Genes: peg.489

14. XMP:pyrophosphate phosphoribosyltransferase (rxn01544), EC 2.4.2.8
   PRPP + XAN → PPi + XMP  (cytosol)
   Genes: peg.644

15. Xanthosine 5'-phosphate phosphohydrolase (rxn01961), EC 3.1.3.5
   H2O + XMP → Phosphate + H+ + Xanthosine  (cytosol)
   Genes: peg.196

16. Inosine 5'-monophosphate phosphohydrolase (rxn00831), EC 3.1.3.5
   H2O + IMP → Phosphate + H+ + Inosine  (cytosol)
   Genes: peg.196

17. 2'-Deoxyguanosine 5'-monophosphate phosphohydrolase (rxn01445), EC 3.1.3.5
   H2O + dGMP → Phosphate + H+ + Deoxyguanosine  (cytosol)
   Genes: peg.196

18. ATP:AMP phosphotransferase (rxn01127), EC 2.7.4.3
   ATP + dAMP ⇌ ADP + dADP  (cytosol)
   Genes: peg.326

19. 2'-Deoxyadenosine 5'-monophosphate phosphohydrolase (rxn01507), EC 3.1.3.5
   H2O + dAMP → Phosphate + H+ + Deoxyadenosine  (cytosol)
   Genes: peg.196

20. Adenosine 5'-monophosphate phosphohydrolase (rxn00132), EC 3.1.3.5
   H2O + AMP → Phosphate + H+ + Adenosine  (cytosol)
   Genes: peg.196

21. ATP:AMP phosphotransferase (rxn00097), EC 2.7.4.3
   ATP + AMP ⇌ 2 ADP  (cytosol)
   Genes: peg.326

22. ATP:nucleoside-diphosphate phosphatransferase (rxn00237), EC 2.7.4.6
   ATP + GDP ⇌ ADP + GTP  (cytosol)
   Genes: peg.843